AUG15_reduced_model_CF_ZeLa_P2_Bio146 (LewisLabUCSD/iCHO3K): TETRAHYDROBIOPTERIN METABOLISM
Organism: an organism or community that the file does not name
14 reactions and 6 genes.

1. 6,7-dihydropteridine reductase, EC 1.5.1.34
   proton + nicotinamide adenine dinucleotide - reduced + 6,7-dihydrobiopterin -> nicotinamide adenine dinucleotide + tetrahydrobiopterin  (cytosol)
   Genes: Qdpr

2. NADPH:6,7-dihydropteridine oxidoreductase Folate biosynthesis EC:1.5.1.34
   proton + nicotinamide adenine dinucleotide phosphate - reduced + 6,7-dihydrobiopterin <-> nicotinamide adenine dinucleotide phosphate + tetrahydrobiopterin  (cytosol)
   Genes: Qdpr

3. GTP cyclohydrolase I, EC 3.5.4.16
   h2o + gtp c10h12n5o14p3 -> proton + formate + 2-amino-4-hydroxy-6-(erythro-1,2,3-trihydroxypropyl)dihydropteridine triphosphate  (cytosol)
   Genes: Gch1

4. 6-pyruvoyltetrahydropterin synthase, EC 4.2.3.12
   2-amino-4-hydroxy-6-(erythro-1,2,3-trihydroxypropyl)dihydropteridine triphosphate -> inorganic triphosphate + 6-pyruvoyl-5,6,7,8-tetrahydropterin  (cytosol)
   Genes: Pts

5. sepiapterin reductase, EC 1.1.1.153
   2 proton + 2 nicotinamide adenine dinucleotide phosphate - reduced + 6-pyruvoyl-5,6,7,8-tetrahydropterin -> 2 nicotinamide adenine dinucleotide phosphate + tetrahydrobiopterin  (cytosol)
   Genes: Spr

6. 6-Lactoyl-5,6,7,8-tetrahydropterin:NADP+ 2-oxidoreductase, EC 1.1.1.153, 1.1.1.220
   proton + nicotinamide adenine dinucleotide phosphate - reduced + 6-pyruvoyl-5,6,7,8-tetrahydropterin -> nicotinamide adenine dinucleotide phosphate + 6-lactoyl-5,6,7,8-tetrahydropterin  (cytosol)
   Genes: Spr

7. L-Tryptophan,tetrahydrobiopterin:oxygen oxidoreductase (5-hydroxylating) Tryptophan metabolism EC:1.14.16.4, EC 1.1.1.153
   proton + nicotinamide adenine dinucleotide phosphate - reduced + 6-lactoyl-5,6,7,8-tetrahydropterin -> nicotinamide adenine dinucleotide phosphate + tetrahydrobiopterin  (cytosol)
   Genes: Spr

8. 2-Amino-4-hydroxy-6-(erythro-1,2,3-trihydroxypropyl) dihydropteridine triphosphate 7,8-8,9-dihydrolase Folate biosynthesis EC:3.5.4.16
   4 proton + h2o + 2-amino-4-hydroxy-6-(erythro-1,2,3-trihydroxypropyl)dihydropteridine triphosphate <-> 2,5-diamino-6-(5-triphosphoryl-3,4-trihydroxy-2-oxopentyl)- amino-4-oxopyrimidine  (cytosol)
   Genes: Gch1

9. 2,5-diaminopyrimidine nucleoside triphosphate mutase EC:3.5.4.16
   2,5-diaminopyrimidine nucleoside triphosphate <-> 2,5-diamino-6-(5-triphosphoryl-3,4-trihydroxy-2-oxopentyl)- amino-4-oxopyrimidine  (cytosol)
   Genes: Gch1

10. GTP cyclohydrolase I, nuclear, EC 3.5.4.16
   h2o + gtp c10h12n5o14p3 -> proton + formate + 7,8-dihydroneopterin 3'-triphosphate(4-)  (nucleus)
   Genes: Gch1

11. 6-pyruvoyltetrahydropterin synthase, nuclear, EC 4.2.3.12
   7,8-dihydroneopterin 3'-triphosphate(4-) -> triphosphate(4-) + 6-pyruvoyl-5,6,7,8-tetrahydropterin  (nucleus)
   Genes: Pts

12. sepiapterin reductase, nuclear, EC 1.1.1.153
   2 proton + 2 nadph(-4) + 6-pyruvoyl-5,6,7,8-tetrahydropterin -> 2 nadp(-3) + tetrahydrobiopterin  (nucleus)
   Genes: Spr

13. RE0830
   tetrahydrobiopterin-4a-carbinolamine <-> h2o + 7,8-dihydrobiopterin  (cytosol)
   Genes: Pcbd1 or Pcbd2

14. GTP 7,8-8,9-dihydrolase, EC 3.5.4.16
   4 proton + h2o + gtp c10h12n5o14p3 -> formamidopyrimidine nucleoside triphosphate  (cytosol)
   Genes: Gch1